One subsystem of Serratia_liquefaciens_S45_bc45_testmultiplegenomes (TheMEMOLab/SalmonMicrobialGenomeAtlas_SMGA), a genome-scale metabolic model of Serratia liquefaciens: 100 reactions and 34 genes (part 2 of 2).

- ATP + CoA + Fatty acid (iso-C16:0) <=> AMP + fa6coa,Iso-C16:0 CoA Isohexadecanoyl-CoA + Diphosphate in the cytosol. fatty-acid--CoA ligase (ISO16), encoded by Serratia_liquefaciens_S45_bc45__testmultiplegenomes.RAST.CDS.704 or Serratia_liquefaciens_S45_bc45__testmultiplegenomes.RAST.CDS.4579 or Serratia_liquefaciens_S45_bc45__testmultiplegenomes.RAST.CDS.703 or Serratia_liquefaciens_S45_bc45__testmultiplegenomes.RAST.CDS.4578 or Serratia_liquefaciens_S45_bc45__testmultiplegenomes.RAST.CDS.4577 or Serratia_liquefaciens_S45_bc45__testmultiplegenomes.RAST.CDS.4249 or Serratia_liquefaciens_S45_bc45__testmultiplegenomes.RAST.CDS.1158.
- ATP + CoA + Fatty acid (Iso-C17:0) <=> AMP + fa11coa, Iso-C17:0 CoA Isoheptadecanoyl-CoA + Diphosphate in the cytosol. fatty-acid--CoA ligase (ISO17), encoded by Serratia_liquefaciens_S45_bc45__testmultiplegenomes.RAST.CDS.4579 or Serratia_liquefaciens_S45_bc45__testmultiplegenomes.RAST.CDS.703 or Serratia_liquefaciens_S45_bc45__testmultiplegenomes.RAST.CDS.704 or Serratia_liquefaciens_S45_bc45__testmultiplegenomes.RAST.CDS.4577 or Serratia_liquefaciens_S45_bc45__testmultiplegenomes.RAST.CDS.4249 or Serratia_liquefaciens_S45_bc45__testmultiplegenomes.RAST.CDS.1158 or Serratia_liquefaciens_S45_bc45__testmultiplegenomes.RAST.CDS.4578.
- Acetoacetyl-CoA + H+ + NADH <=> (S)-3-hydroxybutanoyl-CoA(4-) + NAD+ in the cytosol. 3-hydroxyacyl-CoA dehydrogenase (acetoacetyl-CoA) (EC 1.1.1.35), encoded by (Serratia_liquefaciens_S45_bc45__testmultiplegenomes.RAST.CDS.3483 or Serratia_liquefaciens_S45_bc45__testmultiplegenomes.RAST.CDS.1647 or Serratia_liquefaciens_S45_bc45__testmultiplegenomes.RAST.CDS.28 or Serratia_liquefaciens_S45_bc45__testmultiplegenomes.RAST.CDS.5355) or (Serratia_liquefaciens_S45_bc45__testmultiplegenomes.RAST.CDS.3227 or Serratia_liquefaciens_S45_bc45__testmultiplegenomes.RAST.CDS.1647 or Serratia_liquefaciens_S45_bc45__testmultiplegenomes.RAST.CDS.3483 or Serratia_liquefaciens_S45_bc45__testmultiplegenomes.RAST.CDS.5359).
- (S)-3-hydroxybutanoyl-CoA(4-) <=> crotonoyl-CoA(4-) + H2O in the cytosol. 3-hydroxyacyl-CoA dehydratase (3-hydroxybutanoyl-CoA) (EC 4.2.1.150, 4.2.1.17, 4.2.1.55), encoded by Serratia_liquefaciens_S45_bc45__testmultiplegenomes.RAST.CDS.3227 or Serratia_liquefaciens_S45_bc45__testmultiplegenomes.RAST.CDS.5359 or Serratia_liquefaciens_S45_bc45__testmultiplegenomes.RAST.CDS.1647 or Serratia_liquefaciens_S45_bc45__testmultiplegenomes.RAST.CDS.3483.
- 3-Oxohexanoyl-CoA + H+ + NADH <=> (S)-3-Hydroxyhexanoyl-CoA + NAD+ in the cytosol. 3-hydroxyacyl-CoA dehydrogenase (3-oxohexanoyl-CoA) (EC 1.1.1.211, 1.1.1.35), encoded by Serratia_liquefaciens_S45_bc45__testmultiplegenomes.RAST.CDS.1647 or Serratia_liquefaciens_S45_bc45__testmultiplegenomes.RAST.CDS.3483 or Serratia_liquefaciens_S45_bc45__testmultiplegenomes.RAST.CDS.28 or Serratia_liquefaciens_S45_bc45__testmultiplegenomes.RAST.CDS.5355.
- (3S)-3-Hydroxyadipyl-CoA + NAD+ => H+ + NADH + 3-Oxoadipyl-CoA in the cytosol. 3-hydroxyadipyl-CoA dehydrogenase (NADH) (EC 1.1.1.157, 1.1.1.35), encoded by Serratia_liquefaciens_S45_bc45__testmultiplegenomes.RAST.CDS.5355 or Serratia_liquefaciens_S45_bc45__testmultiplegenomes.RAST.CDS.28 or Serratia_liquefaciens_S45_bc45__testmultiplegenomes.RAST.CDS.1647 or Serratia_liquefaciens_S45_bc45__testmultiplegenomes.RAST.CDS.3483.
- Acetyl-ACP + H+ + Malonyl-[acyl-carrier protein] => acyl carrier protein + Acetoacetyl-ACP + CO2 in the cytosol. beta-ketoacyl-ACP synthase (EC 2.3.1.-, 2.3.1.179, 2.3.1.180), encoded by Serratia_liquefaciens_S45_bc45__testmultiplegenomes.RAST.CDS.4121 or Serratia_liquefaciens_S45_bc45__testmultiplegenomes.RAST.CDS.3493 or Serratia_liquefaciens_S45_bc45__testmultiplegenomes.RAST.CDS.1018 or (Serratia_liquefaciens_S45_bc45__testmultiplegenomes.RAST.CDS.5268 or Serratia_liquefaciens_S45_bc45__testmultiplegenomes.RAST.CDS.5474) or Serratia_liquefaciens_S45_bc45__testmultiplegenomes.RAST.CDS.1022 or Serratia_liquefaciens_S45_bc45__testmultiplegenomes.RAST.CDS.1033.
- acyl carrier protein + ATP + tetradecenoate (n-C14:1) => AMP + Diphosphate + cis-tetradec-7-enoyl-[acyl-carrier protein] (n-C14:1) in the cytosol. acyl-[acyl-carrier-protein] synthetase  (n-C14:1) (EC 6.2.1.20), encoded by Serratia_liquefaciens_S45_bc45__testmultiplegenomes.RAST.CDS.5269 or Serratia_liquefaciens_S45_bc45__testmultiplegenomes.RAST.CDS.1030 or Serratia_liquefaciens_S45_bc45__testmultiplegenomes.RAST.CDS.3890 or Serratia_liquefaciens_S45_bc45__testmultiplegenomes.RAST.CDS.1031.
- acyl carrier protein + ATP + Hexadecanoate (n-C16:0) => AMP + Palmitoyl-ACP (n-C16:0ACP) + Diphosphate in the cytosol. acyl-[acyl-carrier-protein] synthetase  (n-C16:0) (EC 6.2.1.20), encoded by Serratia_liquefaciens_S45_bc45__testmultiplegenomes.RAST.CDS.2970 or Serratia_liquefaciens_S45_bc45__testmultiplegenomes.RAST.CDS.2970.
- H+ + Malonyl-[acyl-carrier protein] + Palmitoyl-ACP (n-C16:0ACP) => 3-Oxooctadecanoyl-[acyl-carrier protein] + acyl carrier protein + CO2 in the cytosol. 3-oxoacyl-[acyl-carrier-protein] synthase (n-C18:0) (EC 2.3.1.41), encoded by Serratia_liquefaciens_S45_bc45__testmultiplegenomes.RAST.CDS.4121 or Serratia_liquefaciens_S45_bc45__testmultiplegenomes.RAST.CDS.3493 or (Serratia_liquefaciens_S45_bc45__testmultiplegenomes.RAST.CDS.5474 or Serratia_liquefaciens_S45_bc45__testmultiplegenomes.RAST.CDS.5268) or Serratia_liquefaciens_S45_bc45__testmultiplegenomes.RAST.CDS.1022 or Serratia_liquefaciens_S45_bc45__testmultiplegenomes.RAST.CDS.1033.
- 3-Oxooctadecanoyl-[acyl-carrier protein] + H+ + NADPH <=> (R)-3-Hydroxyoctadecanoyl-[acyl-carrier protein] + NADP+ in the cytosol. 3-oxoacyl-[acyl-carrier-protein] reductase (n-C18:0) (EC 1.1.1.100), encoded by Serratia_liquefaciens_S45_bc45__testmultiplegenomes.RAST.CDS.691 or (Serratia_liquefaciens_S45_bc45__testmultiplegenomes.RAST.CDS.5271 or Serratia_liquefaciens_S45_bc45__testmultiplegenomes.RAST.CDS.5270).
- (R)-3-Hydroxyoctadecanoyl-[acyl-carrier protein] => H2O + trans-octadec-2-enoyl-[acyl-carrier protein] in the cytosol. 3-hydroxyacyl-[acyl-carrier-protein] dehydratase (n-C18:0) (EC 2.3.1.-, 4.2.1.-, 4.2.1.61), encoded by Serratia_liquefaciens_S45_bc45__testmultiplegenomes.RAST.CDS.3033 or Serratia_liquefaciens_S45_bc45__testmultiplegenomes.RAST.CDS.4690.
- acyl carrier protein + ATP + Hexadecenoate (n-C16:1) => AMP + cis-hexadec-9-enoyl-[acyl-carrier protein] (n-C16:1) + Diphosphate in the cytosol. acyl-[acyl-carrier-protein] synthetase  (n-C16:1), encoded by Serratia_liquefaciens_S45_bc45__testmultiplegenomes.RAST.CDS.2970 or (Serratia_liquefaciens_S45_bc45__testmultiplegenomes.RAST.CDS.1031 or Serratia_liquefaciens_S45_bc45__testmultiplegenomes.RAST.CDS.3890 or Serratia_liquefaciens_S45_bc45__testmultiplegenomes.RAST.CDS.1030 or Serratia_liquefaciens_S45_bc45__testmultiplegenomes.RAST.CDS.5269) or Serratia_liquefaciens_S45_bc45__testmultiplegenomes.RAST.CDS.2970.
- acyl carrier protein + ATP + laurate => AMP + Dodecanoyl-ACP (n-C12:0ACP) + Diphosphate in the cytosol. acyl-[acyl-carrier-protein] synthetase  (n-C12:0) (EC 6.2.1.), encoded by (Serratia_liquefaciens_S45_bc45__testmultiplegenomes.RAST.CDS.1030 or Serratia_liquefaciens_S45_bc45__testmultiplegenomes.RAST.CDS.5269 or Serratia_liquefaciens_S45_bc45__testmultiplegenomes.RAST.CDS.1031 or Serratia_liquefaciens_S45_bc45__testmultiplegenomes.RAST.CDS.3890) or Serratia_liquefaciens_S45_bc45__testmultiplegenomes.RAST.CDS.2970 or Serratia_liquefaciens_S45_bc45__testmultiplegenomes.RAST.CDS.2970.
- Dodecanoyl-ACP (n-C12:0ACP) + H+ + Malonyl-[acyl-carrier protein] => 3-Oxotetradecanoyl-[acyl-carrier protein] + acyl carrier protein + CO2 in the cytosol. 3-oxoacyl-[acyl-carrier-protein] synthase (n-C14:0) (EC 2.3.1.86), encoded by Serratia_liquefaciens_S45_bc45__testmultiplegenomes.RAST.CDS.4121 or Serratia_liquefaciens_S45_bc45__testmultiplegenomes.RAST.CDS.3493 or (Serratia_liquefaciens_S45_bc45__testmultiplegenomes.RAST.CDS.5474 or Serratia_liquefaciens_S45_bc45__testmultiplegenomes.RAST.CDS.5268) or Serratia_liquefaciens_S45_bc45__testmultiplegenomes.RAST.CDS.1022 or Serratia_liquefaciens_S45_bc45__testmultiplegenomes.RAST.CDS.1033.
- 3-Oxotetradecanoyl-[acyl-carrier protein] + H+ + NADPH <=> (R)-3-Hydroxytetradecanoyl-[acyl-carrier protein] + NADP+ in the cytosol. 3-oxoacyl-[acyl-carrier-protein] reductase (n-C14:0) (EC 1.1.1.100, 2.3.1.-, 2.3.1.85), encoded by (Serratia_liquefaciens_S45_bc45__testmultiplegenomes.RAST.CDS.5271 or Serratia_liquefaciens_S45_bc45__testmultiplegenomes.RAST.CDS.5270) or Serratia_liquefaciens_S45_bc45__testmultiplegenomes.RAST.CDS.691.
- (R)-3-Hydroxytetradecanoyl-[acyl-carrier protein] => H2O + trans-Tetradec-2-enoyl-[acyl-carrier protein] in the cytosol. 3-hydroxyacyl-[acyl-carrier-protein] dehydratase (n-C14:0) (EC 2.3.1.-, 2.3.1.85, 2.3.1.86), encoded by Serratia_liquefaciens_S45_bc45__testmultiplegenomes.RAST.CDS.5472.
- H+ + NADH + trans-Tetradec-2-enoyl-[acyl-carrier protein] => Myristoyl-ACP (n-C14:0ACP) + NAD+ in the cytosol. enoyl-[acyl-carrier-protein] reductase (NADH) (n-C14:0) (EC 2.3.1.-), encoded by Serratia_liquefaciens_S45_bc45__testmultiplegenomes.RAST.CDS.5167.
- H+ + Malonyl-[acyl-carrier protein] + Myristoyl-ACP (n-C14:0ACP) => 3-Oxohexadecanoyl-[acyl-carrier protein] + acyl carrier protein + CO2 in the cytosol. 3-oxoacyl-[acyl-carrier-protein] synthase (n-C16:0) (EC 2.3.1.86), encoded by Serratia_liquefaciens_S45_bc45__testmultiplegenomes.RAST.CDS.4121 or Serratia_liquefaciens_S45_bc45__testmultiplegenomes.RAST.CDS.3493 or Serratia_liquefaciens_S45_bc45__testmultiplegenomes.RAST.CDS.1018 or (Serratia_liquefaciens_S45_bc45__testmultiplegenomes.RAST.CDS.5268 or Serratia_liquefaciens_S45_bc45__testmultiplegenomes.RAST.CDS.5474) or Serratia_liquefaciens_S45_bc45__testmultiplegenomes.RAST.CDS.1022 or Serratia_liquefaciens_S45_bc45__testmultiplegenomes.RAST.CDS.1033.
- 3-Oxohexadecanoyl-[acyl-carrier protein] + H+ + NADPH <=> R-3-hydroxypalmitoyl-[acyl-carrier protein] + NADP+ in the cytosol. 3-oxoacyl-[acyl-carrier-protein] reductase (n-C16:0) (EC 1.1.1.100, 2.3.1.-, 2.3.1.85), encoded by Serratia_liquefaciens_S45_bc45__testmultiplegenomes.RAST.CDS.1019 or (Serratia_liquefaciens_S45_bc45__testmultiplegenomes.RAST.CDS.5271 or Serratia_liquefaciens_S45_bc45__testmultiplegenomes.RAST.CDS.5270) or Serratia_liquefaciens_S45_bc45__testmultiplegenomes.RAST.CDS.691.
- R-3-hydroxypalmitoyl-[acyl-carrier protein] => H2O + trans-Hexadec-2-enoyl-[acyl-carrier protein] in the cytosol. 3-hydroxyacyl-[acyl-carrier-protein] dehydratase (n-C16:0) (EC 2.3.1.-, 2.3.1.85, 2.3.1.86), encoded by (Serratia_liquefaciens_S45_bc45__testmultiplegenomes.RAST.CDS.3033 or Serratia_liquefaciens_S45_bc45__testmultiplegenomes.RAST.CDS.4690) or Serratia_liquefaciens_S45_bc45__testmultiplegenomes.RAST.CDS.5472.
- H+ + NADH + trans-Hexadec-2-enoyl-[acyl-carrier protein] => NAD+ + Palmitoyl-ACP (n-C16:0ACP) in the cytosol. enoyl-[acyl-carrier-protein] reductase (NADH) (n-C16:0) (EC 1.3.1.9), encoded by Serratia_liquefaciens_S45_bc45__testmultiplegenomes.RAST.CDS.5167.
- acyl carrier protein + ATP + Decanoate (n-C10:0) => AMP + Decanoyl-ACP (n-C10:0ACP) + Diphosphate in the cytosol. acyl-[acyl-carrier-protein] synthetase  (n-C10:0) (EC 6.2.1.20), encoded by Serratia_liquefaciens_S45_bc45__testmultiplegenomes.RAST.CDS.2970 or (Serratia_liquefaciens_S45_bc45__testmultiplegenomes.RAST.CDS.3890 or Serratia_liquefaciens_S45_bc45__testmultiplegenomes.RAST.CDS.1031 or Serratia_liquefaciens_S45_bc45__testmultiplegenomes.RAST.CDS.5269 or Serratia_liquefaciens_S45_bc45__testmultiplegenomes.RAST.CDS.1030) or Serratia_liquefaciens_S45_bc45__testmultiplegenomes.RAST.CDS.2970.
- Decanoyl-ACP (n-C10:0ACP) + H+ + Malonyl-[acyl-carrier protein] => 3-Oxododecanoyl-[acyl-carrier protein] + acyl carrier protein + CO2 in the cytosol. 3-oxoacyl-[acyl-carrier-protein] synthase (n-C12:0) (EC 2.3.1.86), encoded by Serratia_liquefaciens_S45_bc45__testmultiplegenomes.RAST.CDS.4121 or Serratia_liquefaciens_S45_bc45__testmultiplegenomes.RAST.CDS.3493 or (Serratia_liquefaciens_S45_bc45__testmultiplegenomes.RAST.CDS.5268 or Serratia_liquefaciens_S45_bc45__testmultiplegenomes.RAST.CDS.5474) or Serratia_liquefaciens_S45_bc45__testmultiplegenomes.RAST.CDS.1022 or Serratia_liquefaciens_S45_bc45__testmultiplegenomes.RAST.CDS.1033.
- 3-Oxododecanoyl-[acyl-carrier protein] + H+ + NADPH <=> (R)-3-Hydroxydodecanoyl-[acyl-carrier protein] + NADP+ in the cytosol. 3-oxoacyl-[acyl-carrier-protein] reductase (n-C12:0) (EC 1.1.1.100, 2.3.1.-, 2.3.1.85), encoded by (Serratia_liquefaciens_S45_bc45__testmultiplegenomes.RAST.CDS.5271 or Serratia_liquefaciens_S45_bc45__testmultiplegenomes.RAST.CDS.5270) or Serratia_liquefaciens_S45_bc45__testmultiplegenomes.RAST.CDS.691.
- (R)-3-Hydroxydodecanoyl-[acyl-carrier protein] => H2O + trans-Dodec-2-enoyl-[acyl-carrier protein] in the cytosol. 3-hydroxyacyl-[acyl-carrier-protein] dehydratase (n-C12:0) (EC 2.3.1.-, 2.3.1.85, 2.3.1.86), encoded by (Serratia_liquefaciens_S45_bc45__testmultiplegenomes.RAST.CDS.4690 or Serratia_liquefaciens_S45_bc45__testmultiplegenomes.RAST.CDS.3033) or Serratia_liquefaciens_S45_bc45__testmultiplegenomes.RAST.CDS.5472.
- H+ + NADH + trans-Dodec-2-enoyl-[acyl-carrier protein] => Dodecanoyl-ACP (n-C12:0ACP) + NAD+ in the cytosol. enoyl-[acyl-carrier-protein] reductase (NADH) (n-C12:0) (EC 2.3.1.-), encoded by Serratia_liquefaciens_S45_bc45__testmultiplegenomes.RAST.CDS.5167.
- acyl carrier protein + ATP + octanoate (n-C8:0) => AMP + Octanoyl-ACP (n-C8:0ACP) + Diphosphate in the cytosol. acyl-[acyl-carrier-protein] synthetase  (n-C8:0) (EC 6.2.1.), encoded by Serratia_liquefaciens_S45_bc45__testmultiplegenomes.RAST.CDS.2970 or Serratia_liquefaciens_S45_bc45__testmultiplegenomes.RAST.CDS.2970.
- H+ + Malonyl-[acyl-carrier protein] + Octanoyl-ACP (n-C8:0ACP) => 3-Oxodecanoyl-[acyl-carrier protein] + acyl carrier protein + CO2 in the cytosol. 3-oxoacyl-[acyl-carrier-protein] synthase (n-C10:0) (EC 2.3.1.86), encoded by Serratia_liquefaciens_S45_bc45__testmultiplegenomes.RAST.CDS.4121 or Serratia_liquefaciens_S45_bc45__testmultiplegenomes.RAST.CDS.3493 or (Serratia_liquefaciens_S45_bc45__testmultiplegenomes.RAST.CDS.5474 or Serratia_liquefaciens_S45_bc45__testmultiplegenomes.RAST.CDS.5268) or Serratia_liquefaciens_S45_bc45__testmultiplegenomes.RAST.CDS.1022 or Serratia_liquefaciens_S45_bc45__testmultiplegenomes.RAST.CDS.1033.
- 3-Oxodecanoyl-[acyl-carrier protein] + H+ + NADPH <=> (R)-3-Hydroxydecanoyl-[acyl-carrier protein] + NADP+ in the cytosol. 3-oxoacyl-[acyl-carrier-protein] reductase (n-C10:0) (EC 1.1.1.100, 2.3.1.-, 2.3.1.85), encoded by Serratia_liquefaciens_S45_bc45__testmultiplegenomes.RAST.CDS.1019 or (Serratia_liquefaciens_S45_bc45__testmultiplegenomes.RAST.CDS.5271 or Serratia_liquefaciens_S45_bc45__testmultiplegenomes.RAST.CDS.5270) or Serratia_liquefaciens_S45_bc45__testmultiplegenomes.RAST.CDS.691.
- (R)-3-Hydroxydecanoyl-[acyl-carrier protein] => H2O + trans-Dec-2-enoyl-[acyl-carrier protein] in the cytosol. 3-hydroxyacyl-[acyl-carrier-protein] dehydratase (n-C10:0) (EC 2.3.1.-, 2.3.1.85, 2.3.1.86), encoded by Serratia_liquefaciens_S45_bc45__testmultiplegenomes.RAST.CDS.5472.
- H+ + NADH + trans-Dec-2-enoyl-[acyl-carrier protein] => Decanoyl-ACP (n-C10:0ACP) + NAD+ in the cytosol. enoyl-[acyl-carrier-protein] reductase (NADH) (n-C10:0) (EC 2.3.1.-), encoded by Serratia_liquefaciens_S45_bc45__testmultiplegenomes.RAST.CDS.5167.
- Acetoacetyl-ACP + H+ + NADPH <=> (3R)-3-Hydroxyacyl-[acyl-carrier protein] + NADP+ in the cytosol. 3-oxoacyl-[acyl-carrier-protein] reductase (n-C4:0) (EC 1.1.1.100), encoded by Serratia_liquefaciens_S45_bc45__testmultiplegenomes.RAST.CDS.1019 or (Serratia_liquefaciens_S45_bc45__testmultiplegenomes.RAST.CDS.5271 or Serratia_liquefaciens_S45_bc45__testmultiplegenomes.RAST.CDS.5270) or Serratia_liquefaciens_S45_bc45__testmultiplegenomes.RAST.CDS.691.
- (3R)-3-Hydroxyacyl-[acyl-carrier protein] => But-2-enoyl-[acyl-carrier protein] + H2O in the cytosol. 3-hydroxyacyl-[acyl-carrier-protein] dehydratase (n-C4:0) (EC 4.2.1.58), encoded by Serratia_liquefaciens_S45_bc45__testmultiplegenomes.RAST.CDS.5472.
- But-2-enoyl-[acyl-carrier protein] + H+ + NADH => Butyryl-ACP (n-C4:0ACP) + NAD+ in the cytosol. enoyl-[acyl-carrier-protein] reductase (NADH) (n-C4:0) (EC 2.3.1.-), encoded by Serratia_liquefaciens_S45_bc45__testmultiplegenomes.RAST.CDS.5167.
- Butyryl-ACP (n-C4:0ACP) + H+ + Malonyl-[acyl-carrier protein] => 3-Oxohexanoyl-[acyl-carrier protein] + acyl carrier protein + CO2 in the cytosol. 3-oxoacyl-[acyl-carrier-protein] synthase (n-C6:0) (EC 2.3.1.86), encoded by Serratia_liquefaciens_S45_bc45__testmultiplegenomes.RAST.CDS.4121 or Serratia_liquefaciens_S45_bc45__testmultiplegenomes.RAST.CDS.3493 or Serratia_liquefaciens_S45_bc45__testmultiplegenomes.RAST.CDS.1018 or (Serratia_liquefaciens_S45_bc45__testmultiplegenomes.RAST.CDS.5268 or Serratia_liquefaciens_S45_bc45__testmultiplegenomes.RAST.CDS.5474) or Serratia_liquefaciens_S45_bc45__testmultiplegenomes.RAST.CDS.1022 or Serratia_liquefaciens_S45_bc45__testmultiplegenomes.RAST.CDS.1033.
- 3-Oxohexanoyl-[acyl-carrier protein] + H+ + NADPH <=> (R)-3-Hydroxyhexanoyl-[acyl-carrier protein] + NADP+ in the cytosol. 3-oxoacyl-[acyl-carrier-protein] reductase (n-C6:0) (EC 1.1.1.100, 2.3.1.-, 2.3.1.85), encoded by Serratia_liquefaciens_S45_bc45__testmultiplegenomes.RAST.CDS.1019 or (Serratia_liquefaciens_S45_bc45__testmultiplegenomes.RAST.CDS.5271 or Serratia_liquefaciens_S45_bc45__testmultiplegenomes.RAST.CDS.5270) or Serratia_liquefaciens_S45_bc45__testmultiplegenomes.RAST.CDS.691.
- (R)-3-Hydroxyhexanoyl-[acyl-carrier protein] => H2O + trans-Hex-2-enoyl-[acyl-carrier protein] in the cytosol. 3-hydroxyacyl-[acyl-carrier-protein] dehydratase (n-C6:0) (EC 2.3.1.-, 2.3.1.85, 2.3.1.86), encoded by (Serratia_liquefaciens_S45_bc45__testmultiplegenomes.RAST.CDS.3033 or Serratia_liquefaciens_S45_bc45__testmultiplegenomes.RAST.CDS.4690) or Serratia_liquefaciens_S45_bc45__testmultiplegenomes.RAST.CDS.5472.
- H+ + NADH + trans-Hex-2-enoyl-[acyl-carrier protein] => Hexanoyl-ACP (n-C6:0ACP) + NAD+ in the cytosol. enoyl-[acyl-carrier-protein] reductase (NADH) (n-C6:0) (EC 2.3.1.-), encoded by Serratia_liquefaciens_S45_bc45__testmultiplegenomes.RAST.CDS.5167.
- H+ + Hexanoyl-ACP (n-C6:0ACP) + Malonyl-[acyl-carrier protein] => 3-Oxooctanoyl-[acyl-carrier protein] + acyl carrier protein + CO2 in the cytosol. 3-oxoacyl-[acyl-carrier-protein] synthase (n-C8:0) (EC 2.3.1.86), encoded by Serratia_liquefaciens_S45_bc45__testmultiplegenomes.RAST.CDS.4121 or Serratia_liquefaciens_S45_bc45__testmultiplegenomes.RAST.CDS.3493 or Serratia_liquefaciens_S45_bc45__testmultiplegenomes.RAST.CDS.1018 or (Serratia_liquefaciens_S45_bc45__testmultiplegenomes.RAST.CDS.5474 or Serratia_liquefaciens_S45_bc45__testmultiplegenomes.RAST.CDS.5268) or Serratia_liquefaciens_S45_bc45__testmultiplegenomes.RAST.CDS.1022 or Serratia_liquefaciens_S45_bc45__testmultiplegenomes.RAST.CDS.1033.
- 3-Oxooctanoyl-[acyl-carrier protein] + H+ + NADPH <=> (R)-3-Hydroxyoctanoyl-[acyl-carrier protein] + NADP+ in the cytosol. 3-oxoacyl-[acyl-carrier-protein] reductase (n-C8:0) (EC 1.1.1.100, 2.3.1.-, 2.3.1.85), encoded by Serratia_liquefaciens_S45_bc45__testmultiplegenomes.RAST.CDS.1019 or (Serratia_liquefaciens_S45_bc45__testmultiplegenomes.RAST.CDS.5271 or Serratia_liquefaciens_S45_bc45__testmultiplegenomes.RAST.CDS.5270) or Serratia_liquefaciens_S45_bc45__testmultiplegenomes.RAST.CDS.691.
- (R)-3-Hydroxyoctanoyl-[acyl-carrier protein] => H2O + trans-Oct-2-enoyl-[acyl-carrier protein] in the cytosol. 3-hydroxyacyl-[acyl-carrier-protein] dehydratase (n-C8:0) (EC 2.3.1.-, 2.3.1.85, 2.3.1.86), encoded by (Serratia_liquefaciens_S45_bc45__testmultiplegenomes.RAST.CDS.3033 or Serratia_liquefaciens_S45_bc45__testmultiplegenomes.RAST.CDS.4690) or Serratia_liquefaciens_S45_bc45__testmultiplegenomes.RAST.CDS.5472.
- H+ + NADH + trans-Oct-2-enoyl-[acyl-carrier protein] => NAD+ + Octanoyl-ACP (n-C8:0ACP) in the cytosol. enoyl-[acyl-carrier-protein] reductase (NADH) (n-C8:0) (EC 2.3.1.-), encoded by Serratia_liquefaciens_S45_bc45__testmultiplegenomes.RAST.CDS.5167.

Subsystem: Fatty acid synthesis